Citric acid cycle in Staphylococcus epidermidis VCU127
Subsystem of AGORA2 Staphylococcus epidermidis VCU127, a genome-scale metabolic model of Staphylococcus epidermidis VCU127, version 2.01. It holds 21 reactions and 28 genes.

- Citrate ⇌ cis-Aconitate + H2O in the cytosol. aconitase (half-reaction A, Citrate hydro-lyase) (EC 4.2.1.3), encoded by (acnA or SEVCU127_RS08645) and unknown gene. MetaNetX MNXR443.
- cis-Aconitate + H2O ⇌ Isocitrate in the cytosol. aconitase (half-reaction B, Isocitrate hydro-lyase) (EC 4.2.1.3), encoded by (acnA or SEVCU127_RS08645) and unknown gene. MetaNetX MNXR30609.
- Isocitrate + NADP+ → 2-Oxoglutarate + CO2 + NADPH in the cytosol. Isocitrate Dehydrogenase (NADP) (EC 1.1.1.42), encoded by 904343.3.1290_7.peg.
- CO2 + Reduced ferredoxin + Succinyl-CoA ⇌ 2-Oxoglutarate + CoA + Oxidized ferredoxin + H+ in the cytosol. 2-oxoglutarate synthase (rev) (EC 1.2.7.3), encoded by 904343.3.504_14.peg. MetaNetX MNXR84838.
- 2-Oxoglutarate + H+ + Thiamine diphosphate → 3-Carboxy-1-hydroxypropyl-ThPP + CO2 in the cytosol. 2-oxoglutarate dehydrogenase (EC 1.2.4.2), encoded by 904343.3.1117_12.peg or 904343.3.1118_11.peg. MetaNetX MNXR70375.
- 3-Carboxy-1-hydroxypropyl-ThPP + lipoamide ⇌ S-Succinyldihydrolipoamide + Thiamine diphosphate in the cytosol. 3-Carboxy-1-hydroxypropyl-ThPP:lipoamide (EC 1.2.4.2), encoded by 904343.3.1117_12.peg or 904343.3.1118_11.peg. MetaNetX MNXR79613.
- Citrate + CoA + H+ ⇌ Acetyl-CoA + H2O + Oxaloacetate in the cytosol. Oxaloacetate synthase, reversible (EC 2.3.3.1, 2.3.3.3, 4.1.3.7), encoded by 904343.3.1291.peg. MetaNetX MNXR1298.
- L-malate + NAD+ ⇌ H+ + NADH + Oxaloacetate in the cytosol. Malate Dehydrogenase (EC 1.1.1.299, 1.1.1.37), encoded by 904343.3.730_38.peg. Rhea 21435; KEGG R00342; MetaNetX MNXR101439.
- ITP(3-) + Oxaloacetate → CO2 + IDP(3-) + Phosphoenolpyruvate in the cytosol. ITP oxaloacetate carboxy lyase adding ITP phosphoenolpyruvate forming, irreversible, encoded by SEVCU127_RS06495 or coaBC.
- ATP + Oxaloacetate → ADP + CO2 + Phosphoenolpyruvate in the cytosol. phosphoenolpyruvate carboxykinase (EC 4.1.1.49), encoded by 904343.3.46_20.peg.
- FADH2 + Ubiquinone-8 ⇌ FAD + Ubiquinol-8 in the cytosol. succinate dehyrdogenase (EC 1.3.99.1), encoded by ((sdhA or SEVCU127_RS06720) and SEVCU127_RS06715) or SEVCU127_RS06725. MetaNetX MNXR84240.
- Fumarate + Ubiquinol-8 → Ubiquinone-8 + Succinate in the cytosol. fumarate reductase (EC 1.3.99.1), no gene assigned.
- FAD + Succinate → FADH2 + Fumarate in the cytosol. succinate dehydrogenase, encoded by SEVCU127_RS06725 and (sdhA or SEVCU127_RS06720) and SEVCU127_RS06715.
- Fumarate + H2O ⇌ L-malate in the cytosol. Fumarase (EC 4.2.1.2), encoded by 904343.3.660_36.peg. Rhea 12463; KEGG R01082; MetaNetX MNXR99705.
- FAD + L-malate → FADH2 + Oxaloacetate in the cytosol. (S)-Malate:FAD oxidoreductase, irreversible, encoded by mqo or lqo or SEVCU127_RS08930 or SEVCU127_RS08490 or SEVCU127_RS11080 or SEVCU127_RS04760.
- L-malate + Ubiquinone-8 → Oxaloacetate + Ubiquinol-8 in the cytosol. Malate dehydrogenase (ubiquinone 8 as acceptor) (EC 1.1.5.4), encoded by 904343.3.543_40.peg. MetaNetX MNXR69427.
- L-malate + Menaquinone 8 → Menaquinol 8 + Oxaloacetate in the cytosol. Malate dehydrogenase (menaquinone 8 as acceptor) (EC 1.1.5.4), encoded by 904343.3.543_40.peg. MetaNetX MNXR26688.
- Ubiquinone-8 + Succinate → Fumarate + Ubiquinol-8 in the cytosol. succinate dehydrogenase (irreversible) (EC 1.3.5.2), encoded by 904343.3.910_32.peg or 904343.3.911_27.peg or 904343.3.912_28.peg. MetaNetX MNXR69008.
- Menaquinone 8 + Succinate → Fumarate + Menaquinol 8 in the cytosol. succinate dehydrogenase (irreversible) (menaquinone8), encoded by 904343.3.910_32.peg or 904343.3.911_27.peg or 904343.3.912_28.peg.
- ATP + CoA + Succinate ⇌ ADP + phosphate + Succinyl-CoA in the cytosol. succinyl-CoA synthetase (ADP-forming) (EC 6.2.1.5), encoded by 904343.3.991_21.peg or 904343.3.992_20.peg. MetaNetX MNXR4958.
- dihydrolipoamide + Succinyl-CoA → S-Succinyldihydrolipoamide + CoA in the cytosol. succinyl-CoA:enzyme N6-(dihydrolipoyl)lysine S-succinyltransferase, irreversible, encoded by 904343.3.1117_12.peg or 904343.3.1118_11.peg.